Valine, leucine and isoleucine degradation in Lactobacillus iners DSM 13335
Subsystem of 525328.13 (emmamglass/bacterialvaginosis_interactions), a genome-scale metabolic model of Lactobacillus iners DSM 13335. It holds 3 reactions and 1 gene.
The model file names no subsystems; reactions are grouped by the subsystem or pathway that their identifiers have in BiGG, VMH, KEGG or MetaCyc, so a group may be only a fragment of its pathway.
Identifiers like dex:HWD60_13890 are KEGG genes, often of other species, which seem to stand in for this genome's matching genes.

1. (S)-3-Hydroxyisobutyryl-CoA hydro-lyase, EC 4.2.1.17
   Methacrylyl-CoA + H2O ⇌ (S)-3-Hydroxyisobutyryl-CoA  (cytosol)
   Genes: dex:HWD60_13890

2. Enoyl-Coa Hydratase, 3-Hydroxyisovaleryl-Coa Forming, EC 4.2.1.17
   Dimethylacryloyl-CoA + H2O ⇌ 3-Hydroxyisovaleryl-CoA  (cytosol)
   Genes: dex:HWD60_13890

3. Unsaturated Acyl-Coa Hydratase, EC 4.2.1.17
   2-methyl-3-hydroxy-butyryl-CoA ⇌ Tiglyl-CoA + H2O  (cytosol)
   Genes: dex:HWD60_13890